2-Oxocarboxylic acid metabolism - Mycobacterium gallinarum
KEGG pathway mgau01210
Organism: Mycobacterium gallinarum (Prokaryotes > Bacteria > Actinomycetota > Mycobacterium)
Derived from the reference map by orthology, which does not show that the pathway is active here.
Class: Pathway map

Valine/isoleucine biosynthesis, pyruvate => valine / 2-oxobutanoate => isoleucine (module M00019, complete in this genome)
Step 1: Pyruvate => (S)-2-Acetolactate. (S)-2-Acetolactate + CO2 <=> 2 Pyruvate (R00226, EC 2.2.1.6). Catalysed by acetolactate synthase I/II/III large subunit: ilvB (MGALJ_05650), MGALJ_34790, MGALJ_55390; acetolactate synthase I/III small subunit: ilvH (MGALJ_05660).
Step 2: (S)-2-Acetolactate <=> 3-Hydroxy-3-methyl-2-oxobutanoic acid (R05071, EC 1.1.1.86). Catalysed by ketol-acid reductoisomerase: ilvC (MGALJ_05670).
Step 3: 3-Hydroxy-3-methyl-2-oxobutanoic acid => (R)-2,3-Dihydroxy-3-methylbutanoate. (R)-2,3-Dihydroxy-3-methylbutanoate + NADP+ <=> 3-Hydroxy-3-methyl-2-oxobutanoic acid + NADPH + H+ (R04440, EC 1.1.1.86). Catalysed by ketol-acid reductoisomerase: ilvC.
- Alternative to steps 2-3: (S)-2-Acetolactate => (R)-2,3-Dihydroxy-3-methylbutanoate. (R)-2,3-Dihydroxy-3-methylbutanoate + NADP+ <=> (S)-2-Acetolactate + NADPH + H+ (R04439, EC 1.1.1.86). Catalysed by ketol-acid reductoisomerase: ilvC.
Step 4: (R)-2,3-Dihydroxy-3-methylbutanoate => 3-Methyl-2-oxobutanoic acid. (R)-2,3-Dihydroxy-3-methylbutanoate <=> 3-Methyl-2-oxobutanoic acid + H2O (R04441, EC 4.2.1.9). Catalysed by dihydroxy-acid dehydratase: ilvD (MGALJ_46760).
Step 5: 3-Methyl-2-oxobutanoic acid <=> L-Valine. L-Valine + 2-Oxoglutarate <=> 3-Methyl-2-oxobutanoic acid + L-Glutamate (R01214, EC 2.6.1.42). Catalysed by branched-chain amino acid aminotransferase: ilvE (MGALJ_20750).
Step 6: New starting compound: 2-Oxobutanoate => (S)-2-Aceto-2-hydroxybutanoate. Pyruvate + 2-Oxobutanoate <=> (S)-2-Aceto-2-hydroxybutanoate + CO2 (R08648, EC 2.2.1.6). Catalysed by acetolactate synthase I/II/III large subunit: ilvB, MGALJ_34790, MGALJ_55390; acetolactate synthase I/III small subunit: ilvH.
Step 7: (S)-2-Aceto-2-hydroxybutanoate <=> (R)-3-Hydroxy-3-methyl-2-oxopentanoate (R05069, EC 1.1.1.86). Catalysed by ketol-acid reductoisomerase: ilvC.
Step 8: (R)-3-Hydroxy-3-methyl-2-oxopentanoate => (R)-2,3-Dihydroxy-3-methylpentanoate. (R)-2,3-Dihydroxy-3-methylpentanoate + NADP+ <=> (R)-3-Hydroxy-3-methyl-2-oxopentanoate + NADPH + H+ (R05068, EC 1.1.1.86). Catalysed by ketol-acid reductoisomerase: ilvC.
Step 9: (R)-2,3-Dihydroxy-3-methylpentanoate => (S)-3-Methyl-2-oxopentanoic acid. (R)-2,3-Dihydroxy-3-methylpentanoate <=> (S)-3-Methyl-2-oxopentanoic acid + H2O (R05070, EC 4.2.1.9). Catalysed by dihydroxy-acid dehydratase: ilvD.
Step 10: (S)-3-Methyl-2-oxopentanoic acid <=> L-Isoleucine. L-Isoleucine + 2-Oxoglutarate <=> (S)-3-Methyl-2-oxopentanoic acid + L-Glutamate (R02199, EC 2.6.1.42). Catalysed by branched-chain amino acid aminotransferase: ilvE.

Citrate cycle, first carbon oxidation, oxaloacetate => 2-oxoglutarate (module M00010, complete in this genome)
Step 1: Oxaloacetate + Acetyl-CoA => Citrate. Citrate + CoA <=> Acetyl-CoA + H2O + Oxaloacetate (R00351, EC 2.3.3.1). Catalysed by citrate synthase: gltA (MGALJ_35450), citA (MGALJ_35480).
Step 2: Citrate => Isocitrate. Citrate <=> cis-Aconitate + H2O (R01325, EC 4.2.1.3). Catalysed by aconitate hydratase: acnA (MGALJ_12480). Then: Isocitrate <=> cis-Aconitate + H2O (R01900, EC 4.2.1.3). Catalysed by aconitate hydratase: acnA. Alternatively: Citrate <=> Isocitrate (R01324, EC 4.2.1.3). Catalysed by aconitate hydratase: acnA.
Step 3: Isocitrate => 2-Oxoglutarate. Isocitrate + NADP+ <=> Oxalosuccinate + NADPH + H+ (R01899, EC 1.1.1.42). Catalysed by isocitrate dehydrogenase: MGALJ_56760. Then: Oxalosuccinate <=> 2-Oxoglutarate + CO2 (R00268, EC 1.1.1.42). Catalysed by isocitrate dehydrogenase: MGALJ_56760. Alternatively: Isocitrate + NADP+ <=> 2-Oxoglutarate + CO2 + NADPH + H+ (R00267, EC 1.1.1.42). Catalysed by isocitrate dehydrogenase: MGALJ_56760.

Ornithine biosynthesis, glutamate => ornithine (module M00028, complete in this genome)
Step 1: L-Glutamate => N-Acetyl-L-glutamate. Acetyl-CoA + L-Glutamate <=> CoA + N-Acetyl-L-glutamate (R00259, EC 2.3.1.1). Catalysed by amino-acid N-acetyltransferase: MGALJ_08520; glutamate N-acetyltransferase / amino-acid N-acetyltransferase: argJ (MGALJ_18930); N-acetylglutamate synthase: MGALJ_49900.
Step 2: N-Acetyl-L-glutamate => N-Acetyl-L-glutamate 5-phosphate. ATP + N-Acetyl-L-glutamate <=> ADP + N-Acetyl-L-glutamate 5-phosphate (R02649, EC 2.7.2.8). Catalysed by acetylglutamate kinase: argB (MGALJ_18920).
Step 3: N-Acetyl-L-glutamate 5-phosphate => N-Acetyl-L-glutamate 5-semialdehyde. N-Acetyl-L-glutamate 5-semialdehyde + Orthophosphate + NADP+ <=> N-Acetyl-L-glutamate 5-phosphate + NADPH + H+ (R03443, EC 1.2.1.38). Catalysed by N-acetyl-gamma-glutamyl-phosphate reductase: argC (MGALJ_18940).
Step 4: N-Acetyl-L-glutamate 5-semialdehyde => N-Acetylornithine. N-Acetylornithine + 2-Oxoglutarate <=> N-Acetyl-L-glutamate 5-semialdehyde + L-Glutamate (R02283, EC 2.6.1.11). Catalysed by acetylornithine/N-succinyldiaminopimelate aminotransferase: argD (MGALJ_18910).
Step 5: N-Acetylornithine => L-Ornithine. N-Acetylornithine + L-Glutamate <=> L-Ornithine + N-Acetyl-L-glutamate (R02282, EC 2.3.1.35). Catalysed by glutamate N-acetyltransferase / amino-acid N-acetyltransferase: argJ.

Leucine biosynthesis, 2-oxoisovalerate => 2-oxoisocaproate (module M00432, complete in this genome)
Step 1: 3-Methyl-2-oxobutanoic acid + Acetyl-CoA => alpha-Isopropylmalate. alpha-Isopropylmalate + CoA <=> Acetyl-CoA + 3-Methyl-2-oxobutanoic acid + H2O (R01213, EC 2.3.3.13). Catalysed by 2-isopropylmalate synthase: leuA (MGALJ_40390).
Step 2: alpha-Isopropylmalate => (2R,3S)-3-Isopropylmalate. alpha-Isopropylmalate <=> 2-Isopropylmaleate + H2O (R03968, EC 4.2.1.33). Catalysed by 3-isopropylmalate/(R)-2-methylmalate dehydratase large subunit: leuC (MGALJ_05800); 3-isopropylmalate/(R)-2-methylmalate dehydratase small subunit: leuD (MGALJ_05810). Then: (2R,3S)-3-Isopropylmalate <=> 2-Isopropylmaleate + H2O (R04001, EC 4.2.1.33). Catalysed by 3-isopropylmalate/(R)-2-methylmalate dehydratase large subunit: leuC; 3-isopropylmalate/(R)-2-methylmalate dehydratase small subunit: leuD.
Step 3: (2R,3S)-3-Isopropylmalate => 4-Methyl-2-oxopentanoate. (2R,3S)-3-Isopropylmalate + NAD+ <=> (2S)-2-Isopropyl-3-oxosuccinate + NADH + H+ (R04426, EC 1.1.1.85). Catalysed by 3-isopropylmalate dehydrogenase: leuB (MGALJ_05740). Then: 4-Methyl-2-oxopentanoate + CO2 <=> (2S)-2-Isopropyl-3-oxosuccinate (R01652). Non-enzymatic.

Isoleucine biosynthesis, pyruvate => 2-oxobutanoate (module M00535, partly present)
Step 1: Pyruvate => (R)-2-Methylmalate. Reaction R07399. No gene is listed for this step.
Step 2: (R)-2-Methylmalate => 2-Methylmaleate. (R)-2-Methylmalate <=> 2-Methylmaleate + H2O (R03896, EC 4.2.1.35). Catalysed by 3-isopropylmalate/(R)-2-methylmalate dehydratase large subunit: leuC; 3-isopropylmalate/(R)-2-methylmalate dehydratase small subunit: leuD.
Step 3: 2-Methylmaleate => D-erythro-3-Methylmalate. 2-Methylmaleate + H2O <=> D-erythro-3-Methylmalate (R03898, EC 4.2.1.35). Catalysed by 3-isopropylmalate/(R)-2-methylmalate dehydratase large subunit: leuC; 3-isopropylmalate/(R)-2-methylmalate dehydratase small subunit: leuD.
Step 4: D-erythro-3-Methylmalate => 2-Oxobutanoate. 2-Oxobutanoate + CO2 + NADH + H+ <=> D-erythro-3-Methylmalate + NAD+ (R00994, EC 1.1.1.85). Catalysed by 3-isopropylmalate dehydrogenase: leuB.

Further reactions
- L-Aspartate => 4-Phospho-L-aspartate. ATP + L-Aspartate <=> ADP + 4-Phospho-L-aspartate (R00480, EC 2.7.2.4). Catalysed by aspartate kinase: ask (MGALJ_40300).
- 4-Phospho-L-aspartate => L-Aspartate 4-semialdehyde. L-Aspartate 4-semialdehyde + Orthophosphate + NADP+ <=> 4-Phospho-L-aspartate + NADPH + H+ (R02291, EC 1.2.1.11). Catalysed by aspartate-semialdehyde dehydrogenase: asd (MGALJ_40290).
- 2-Oxoglutarate <=> L-Glutamate. L-Alanine + 2-Oxoglutarate <=> Pyruvate + L-Glutamate (R00258, EC 2.6.1.2). Catalysed by alanine-synthesizing transaminase: MGALJ_48730.
- 2-Oxoglutarate => Succinyl-CoA. 2 Reduced ferredoxin + Succinyl-CoA + CO2 + 2 H+ <=> 2 Oxidized ferredoxin + 2-Oxoglutarate + CoA (R01197, EC 1.2.7.11, 1.2.7.3). Catalysed by 2-oxoglutarate/2-oxoacid ferredoxin oxidoreductase subunit alpha: MGALJ_23470; 2-oxoglutarate/2-oxoacid ferredoxin oxidoreductase subunit beta: orB (MGALJ_23460).
- 2-Oxoglutarate => Succinyl-CoA. 2-Oxoglutarate + CoA + NAD+ <=> Succinyl-CoA + CO2 + NADH + H+ (R08549, EC 1.2.1.105). Catalysed by dihydrolipoyl dehydrogenase: lpdA (MGALJ_50470); multifunctional 2-oxoglutarate metabolism enzyme: kgd (MGALJ_28270).
- 2-Oxoadipate => Glutaryl-CoA. 2-Oxoadipate + CoA + NAD+ <=> Glutaryl-CoA + CO2 + NADH + H+ (R01933, EC 1.2.1.-). Catalysed by dihydrolipoyl dehydrogenase: lpdA.
- Pyruvate => Acetyl-CoA. Pyruvate + CoA + NAD+ <=> Acetyl-CoA + CO2 + NADH + H+ (R00209, EC 1.2.1.104). Catalysed by pyruvate dehydrogenase E1 component subunit alpha: pdhA (MGALJ_01460); pyruvate dehydrogenase E1 component subunit beta: acoB (MGALJ_01450); pyruvate dehydrogenase E1 component: aceE (MGALJ_21270); dihydrolipoyl dehydrogenase: lpdA; pyruvate dehydrogenase E2 component (dihydrolipoyllysine-residue acetyltransferase): MGALJ_01440, MGALJ_20810.
- Pyruvate => Acetyl-CoA. 2 Reduced ferredoxin + Acetyl-CoA + CO2 + 2 H+ <=> 2 Oxidized ferredoxin + Pyruvate + CoA (R01196, EC 1.2.7.11). Catalysed by 2-oxoglutarate/2-oxoacid ferredoxin oxidoreductase subunit alpha: MGALJ_23470; 2-oxoglutarate/2-oxoacid ferredoxin oxidoreductase subunit beta: orB.
- 3-Methyl-2-oxobutanoic acid => 2-Methylpropanoyl-CoA. 3-Methyl-2-oxobutanoic acid + CoA + NAD+ <=> 2-Methylpropanoyl-CoA + CO2 + NADH + H+ (R01210, EC 1.2.1.25). Catalysed by 2-oxoisovalerate dehydrogenase E1 component subunit alpha: MGALJ_24640; 2-oxoisovalerate dehydrogenase E1 component subunit beta: MGALJ_24630; dihydrolipoyl dehydrogenase: lpdA; 2-oxoisovalerate dehydrogenase E2 component (dihydrolipoyl transacylase): MGALJ_24620; 2-oxoisovalerate dehydrogenase E1 component: MGALJ_06690, bkdA (MGALJ_32600).
- 2-Oxobutanoate <=> (S)-2-Aminobutanoate. (S)-2-Aminobutanoate + 2-Oxoglutarate <=> 2-Oxobutanoate + L-Glutamate (R10991, EC 2.6.1.42). Catalysed by branched-chain amino acid aminotransferase: ilvE.
- (S)-3-Methyl-2-oxopentanoic acid => (S)-2-Methylbutanoyl-CoA. (S)-3-Methyl-2-oxopentanoic acid + CoA + NAD+ <=> (S)-2-Methylbutanoyl-CoA + CO2 + NADH + H+ (R03171, EC 1.2.1.25). Catalysed by 2-oxoisovalerate dehydrogenase E1 component subunit alpha: MGALJ_24640; 2-oxoisovalerate dehydrogenase E1 component subunit beta: MGALJ_24630; dihydrolipoyl dehydrogenase: lpdA; 2-oxoisovalerate dehydrogenase E2 component (dihydrolipoyl transacylase): MGALJ_24620; 2-oxoisovalerate dehydrogenase E1 component: MGALJ_06690, bkdA.
- alpha-Isopropylmalate => (2R,3S)-3-Isopropylmalate. (2R,3S)-3-Isopropylmalate <=> alpha-Isopropylmalate (R10170, EC 4.2.1.33). Catalysed by 3-isopropylmalate/(R)-2-methylmalate dehydratase large subunit: leuC; 3-isopropylmalate/(R)-2-methylmalate dehydratase small subunit: leuD.
- (2R,3S)-3-Isopropylmalate => 4-Methyl-2-oxopentanoate. (2R,3S)-3-Isopropylmalate + NAD+ <=> 4-Methyl-2-oxopentanoate + CO2 + NADH + H+ (R10052, EC 1.1.1.85). Catalysed by 3-isopropylmalate dehydrogenase: leuB.
- 4-Methyl-2-oxopentanoate <=> L-Leucine. L-Leucine + 2-Oxoglutarate <=> 4-Methyl-2-oxopentanoate + L-Glutamate (R01090, EC 2.6.1.42). Catalysed by branched-chain amino acid aminotransferase: ilvE.
- 4-Methyl-2-oxopentanoate => 3-Methylbutanoyl-CoA. 4-Methyl-2-oxopentanoate + CoA + NAD+ <=> 3-Methylbutanoyl-CoA + CO2 + NADH + H+ (R01651, EC 1.2.1.25). Catalysed by 2-oxoisovalerate dehydrogenase E1 component subunit alpha: MGALJ_24640; 2-oxoisovalerate dehydrogenase E1 component subunit beta: MGALJ_24630; dihydrolipoyl dehydrogenase: lpdA; 2-oxoisovalerate dehydrogenase E2 component (dihydrolipoyl transacylase): MGALJ_24620; 2-oxoisovalerate dehydrogenase E1 component: MGALJ_06690, bkdA.
- 2-(2'-Methylthio)ethylmalic acid <=> 3-(2'-Methylthio)ethylmalic acid (R08620, EC 4.2.1.170). Catalysed by 3-isopropylmalate/(R)-2-methylmalate dehydratase large subunit: leuC.
- Links 2-Oxo-5-methylthiopentanoic acid and Homomethionine. 2-Oxo-5-methylthiopentanoic acid + L-Amino acid <=> Homomethionine + 2-Oxo acid (R08622, EC 2.6.1.-). Catalysed by branched-chain amino acid aminotransferase: ilvE.
- 2-(3'-Methylthio)propylmalic acid <=> 3-(3'-Methylthio)propylmalic acid (R08624, EC 4.2.1.170). Catalysed by 3-isopropylmalate/(R)-2-methylmalate dehydratase large subunit: leuC.
- Links 2-Oxo-6-methylthiohexanoic acid and Dihomomethionine. 2-Oxo-6-methylthiohexanoic acid + L-Amino acid <=> Dihomomethionine + 2-Oxo acid (R08626, EC 2.6.1.-). Catalysed by branched-chain amino acid aminotransferase: ilvE.
- 2-(4'-Methylthio)butylmalic acid <=> 3-(4'-Methylthio)butylmalic acid (R08628, EC 4.2.1.170). Catalysed by 3-isopropylmalate/(R)-2-methylmalate dehydratase large subunit: leuC.
- 2-(5'-Methylthio)pentylmalic acid <=> 3-(5'-Methylthio)pentylmalic acid (R08634, EC 4.2.1.170). Catalysed by 3-isopropylmalate/(R)-2-methylmalate dehydratase large subunit: leuC.
- 2-(6'-Methylthio)hexylmalic acid <=> 3-(6'-Methylthio)hexylmalic acid (R08641, EC 4.2.1.170). Catalysed by 3-isopropylmalate/(R)-2-methylmalate dehydratase large subunit: leuC.
- 2-(7'-Methylthio)heptylmalic acid <=> 3-(7'-Methylthio)heptylmalic acid (R08645, EC 4.2.1.170). Catalysed by 3-isopropylmalate/(R)-2-methylmalate dehydratase large subunit: leuC.

Modules complete in this genome
- Valine/isoleucine biosynthesis, pyruvate => valine / 2-oxobutanoate => isoleucine (M00019)
- Ornithine biosynthesis, glutamate => ornithine (M00028)
- Citrate cycle, first carbon oxidation, oxaloacetate => 2-oxoglutarate (M00010)
- Citrate cycle, second carbon oxidation, 2-oxoglutarate => oxaloacetate (M00011)
- Leucine biosynthesis, 2-oxoisovalerate => 2-oxoisocaproate (M00432)
- Pyruvate oxidation, pyruvate => acetyl-CoA (M00307)
